One subsystem of 253.52 (emmamglass/ProbioticsAndWomensHealth), a genome-scale metabolic model of Chryseobacterium indologenes: 5 reactions and 7 genes.
The model file names no subsystems; reactions are grouped by the subsystem or pathway that their identifiers have in BiGG, VMH, KEGG or MetaCyc, so a group may be only a fragment of its pathway.
Identifiers like aas:Aasi_0541 are KEGG genes, often of other species, which seem to stand in for this genome's matching genes.

1. tamoxifen,NADPH:oxygen oxidoreductase (N-oxide-forming), EC 1.14.13.8
   Tamoxifen + NADPH + O2 ⇌ Tamoxifen N-oxide + H2O + NADP  (cytosol)
   Genes: aas:Aasi_0541

2. 4-Glutathionyl Cyclophosphamide Hydrolase, EC 2.5.1.18
   Aldophosphamide + GSH ⇌ 4-Glutathionyl cyclophosphamide + H2O  (cytosol)
   Genes: hsi:BOX17_13615 or mrm:A7982_02346

3. 2-phenyl-1,3-propanediol monocarbamate:NAD+ oxidoreductase, EC 1.1.1.1
   2-Phenyl-1,3-propanediol monocarbamate + NAD ⇌ 3-Carbamoyl-2-phenylpropionaldehyde + NADH + H+  (cytosol)
   Genes: efd:EFD32_0104 or clac:EG342_11865 or msal:DSM43276_04508 or mgk:FSB76_01850

4. 4-hydroxy-5-phenyltetrahydro-1,3-oxazin-2-one:NAD+ oxidoreductase, EC 1.1.1.1
   4-Hydroxy-5-phenyltetrahydro-1,3-oxazin-2-one + NAD → 5-Phenyl-1,3-oxazinane-2,4-dione + NADH + H+  (cytosol)
   Genes: efd:EFD32_0104 or clac:EG342_11865 or msal:DSM43276_04508 or mgk:FSB76_01850

5. alcophosphamide:NAD+ oxidoreductase, EC 1.1.1.1
   NADH + H+ + Aldophosphamide ⇌ Alcophosphamide + NAD  (cytosol)
   Genes: efd:EFD32_0104 or clac:EG342_11865 or msal:DSM43276_04508 or mgk:FSB76_01850

Subsystem: Drug metabolism - cytochrome P450